One subsystem of AGORA2 Streptococcus oralis Uo5, a genome-scale metabolic model of Streptococcus oralis Uo5, version 2.01: 6 reactions and 7 genes.

reaction | equation | compartment | EC | gene rule | PMID
Hydroxymethylglutaryl CoA reductase (ir) | 2 H+ + Hydroxymethylglutaryl-CoA + 2 NADH => CoA + (R)-mevalonate + 2 NAD+ | cytosol | 1.1.1.88 | g.3717.peg.237 | -
Mevalonate Kinase (ATP) Cytosol | ATP + (R)-mevalonate => (R)-5-phosphonatomevalonate(3-) + ADP + H+ | cytosol | - | g.3717.peg.175 or g.3717.peg.800 | -
Phosphomevalonate Kinase, Cytosol | (R)-5-phosphonatomevalonate(3-) + ATP => (R)-5-Diphosphomevalonate + ADP | cytosol | - | g.3717.peg.383 | -
Diphosphomevalonate Decarboxylase, Cytosol | (R)-5-Diphosphomevalonate + ATP => ADP + CO2 + Isopentenyl diphosphate + phosphate | cytosol | - | g.3717.peg.721 | -
Isopentenyl-Diphosphate D-Isomerase | Isopentenyl diphosphate <=> Dimethylallyl diphosphate | cytosol | 5.3.3.2 | g.3717.peg.941 | -
Hydroxymethylglutaryl CoA synthase | CoA + H+ + Hydroxymethylglutaryl-CoA <=> Acetoacetyl-CoA + Acetyl-CoA + H2O | cytosol | 2.3.3.10 | g.3717.peg.665 | -

Subsystem: Squalene and cholesterol synthesis